A KEGG organism pathway
Organism: Phocaeicola dorei HS1_L_3_B_079 (Prokaryotes > Bacteria > Bacteroidota > Phocaeicola)
The steps and any description are KEGG's general ones. This genome's genes are matched to them by orthology.

Genes
  GV66_17345: aminopeptidase [K01372; EC 3.4.22.40]
  GV66_01895: histidine ammonia-lyase [K01745; EC 4.3.1.3]

This pathway is Cornified envelope formation - Phocaeicola dorei HS1_L_3_B_079.
KEGG pathway bdh04382
Class: Organismal Systems > Development and regeneration
